A KEGG organism pathway
Organism: Mycoplasmopsis bovis HB0801 (Prokaryotes > Bacteria > Mycoplasmatota > Mycoplasmopsis)
The steps and any description are KEGG's general ones. This genome's genes are matched to them by orthology.

[Reaction sequence 1 (genes listed for only part of it)]
(1) Tetrahydrofolate <=> 5,10-Methylenetetrahydrofolate. 5,10-Methylenetetrahydrofolate + Glycine + H2O <=> Tetrahydrofolate + L-Serine (R00945, EC 2.1.2.1). Catalysed by glycine hydroxymethyltransferase: glyA (Mbov_0077).
(2) 5,10-Methylenetetrahydrofolate <=> 5,10-Methenyltetrahydrofolate. 5,10-Methylenetetrahydrofolate + NADP+ <=> 5,10-Methenyltetrahydrofolate + NADPH (R01220, EC 1.5.1.5). Catalysed by methylenetetrahydrofolate dehydrogenase (NADP+) / methenyltetrahydrofolate cyclohydrolase: folD (Mbov_0149).
(3) 5,10-Methenyltetrahydrofolate <=> 10-Formyltetrahydrofolate. 5,10-Methenyltetrahydrofolate + H2O <=> 10-Formyltetrahydrofolate + H+ (R01655, EC 3.5.4.9). Catalysed by methylenetetrahydrofolate dehydrogenase (NADP+) / methenyltetrahydrofolate cyclohydrolase: folD.
(4) 10-Formyltetrahydrofolate <=> Tetrahydrofolate. Reaction R00943. No gene is listed for this step.

[Further reactions]
* L-Methionine => S-Adenosyl-L-methionine. Orthophosphate + Diphosphate + S-Adenosyl-L-methionine <=> ATP + L-Methionine + H2O (R00177, EC 2.5.1.6). Catalysed by S-adenosylmethionine synthetase: metK (Mbov_0663).
* Folinic acid => 5,10-Methenyltetrahydrofolate. ATP + Folinic acid + H+ <=> ADP + Orthophosphate + 5,10-Methenyltetrahydrofolate (R02301, EC 6.3.3.2). Catalysed by 5-formyltetrahydrofolate cyclo-ligase: Mbov_0657.

[Other genes on the map]
* pdhD (Mbov_0106): dihydrolipoamide dehydrogenase [K00382; EC 1.8.1.4]

The pathway described above: One carbon pool by folate - Mycoplasmopsis bovis HB0801
KEGG pathway mbi00670
Class: Metabolism > Metabolism of cofactors and vitamins
